Pathway: Microbial metabolism in diverse environments - Citrobacter telavivensis (part 3 of 3)
KEGG pathway ctel01120
Organism: Citrobacter telavivensis (Prokaryotes > Bacteria > Enterobacteria > Citrobacter)
Projected from a reference pathway through KEGG orthologs, so not all of it need apply to this organism.

Further reactions:
* Butanal <=> Butanoyl-CoA. Butanal + CoA + NAD+ <=> Butanoyl-CoA + NADH + H+ (R01172, EC 1.2.1.10). Catalysed by acetaldehyde dehydrogenase / alcohol dehydrogenase: adhE.
* Benzoyl phosphate <=> Benzoate. Benzoyl phosphate + H2O <=> Benzoate + Orthophosphate (R01421, EC 3.6.1.7). Catalysed by acylphosphatase: GBC03_20690.
* D-Glucuronate <=> D-Fructuronate (R01482, EC 5.3.1.12). Catalysed by glucuronate isomerase: uxaC.
* Pyridoxine <=> Pyridoxal. Pyridoxine + NADP+ <=> Pyridoxal + NADPH + H+ (R01708, EC 1.1.1.65). Catalysed by pyridoxine 4-dehydrogenase: GBC03_16855.
* Pyridoxamine <=> Pyridoxal. Pyridoxamine + H2O + Oxygen <=> Pyridoxal + Ammonia + Hydrogen peroxide (R01710, EC 1.4.3.5). Catalysed by pyridoxamine 5'-phosphate oxidase: pdxH (GBC03_18100).
* Pyridoxine <=> Pyridoxal. Pyridoxine + Oxygen <=> Pyridoxal + Hydrogen peroxide (R01711, EC 1.4.3.5). Catalysed by pyridoxamine 5'-phosphate oxidase: pdxH.
* L-Homoserine <=> O-Phospho-L-homoserine. ATP + L-Homoserine <=> ADP + O-Phospho-L-homoserine (R01771, EC 2.7.1.39). Catalysed by homoserine kinase: thrB (GBC03_25840).
* O-Phospho-L-homoserine <=> L-Threonine. O-Phospho-L-homoserine + H2O <=> L-Threonine + Orthophosphate (R01466, EC 4.2.3.1). Catalysed by threonine synthase: thrC (GBC03_25835).
* L-Threonine <=> Glycine. L-Threonine <=> Glycine + Acetaldehyde (R00751, EC 4.1.2.48). Catalysed by threonine aldolase: ltaE (GBC03_21205).
* L-Homoserine <=> L-Aspartate 4-semialdehyde. L-Homoserine + NAD+ <=> L-Aspartate 4-semialdehyde + NADH + H+ (R01773, EC 1.1.1.3). Catalysed by bifunctional aspartokinase / homoserine dehydrogenase 1: thrA; bifunctional aspartokinase / homoserine dehydrogenase 2: GBC03_05870.
* L-Homoserine <=> L-Aspartate 4-semialdehyde. L-Homoserine + NADP+ <=> L-Aspartate 4-semialdehyde + NADPH + H+ (R01775, EC 1.1.1.3). Catalysed by bifunctional aspartokinase / homoserine dehydrogenase 1: thrA; bifunctional aspartokinase / homoserine dehydrogenase 2: GBC03_05870.
* L-Homoserine <=> O-Succinyl-L-homoserine. Succinyl-CoA + L-Homoserine <=> CoA + O-Succinyl-L-homoserine (R01777, EC 2.3.1.46). Catalysed by homoserine O-succinyltransferase/O-acetyltransferase: metA (GBC03_06290).
* Pectin <=> Pectate. Pectin + n H2O <=> n Methanol + Pectate (R02362, EC 3.1.1.11). Catalysed by pectinesterase: GBC03_21755.
* L-Rhamnose <=> L-Rhamnulose (R02437, EC 5.3.1.14). Catalysed by L-rhamnose isomerase: rhaA (GBC03_05445).
* L-Rhamnulose <=> L-Rhamnulose 1-phosphate. ATP + L-Rhamnulose <=> ADP + L-Rhamnulose 1-phosphate (R03014, EC 2.7.1.5). Catalysed by rhamnulokinase: rhaB (GBC03_05450).
* L-Rhamnulose 1-phosphate <=> (S)-Lactaldehyde + Glycerone phosphate. L-Rhamnulose 1-phosphate <=> Glycerone phosphate + (S)-Lactaldehyde (R02263, EC 4.1.2.19). Catalysed by rhamnulose-1-phosphate aldolase: rhaD (GBC03_05440).
* (S)-Lactaldehyde <=> (S)-Lactate. (S)-Lactaldehyde + NAD+ + H2O <=> (S)-Lactate + NADH + H+ (R01446, EC 1.2.1.22). Catalysed by lactaldehyde dehydrogenase / glycolaldehyde dehydrogenase: aldA.
* L-Rhamnonate <=> 2-Dehydro-3-deoxy-L-rhamnonate. L-Rhamnonate <=> 2-Dehydro-3-deoxy-L-rhamnonate + H2O (R03774, EC 4.2.1.90). Catalysed by L-rhamnonate dehydratase: rhmD (GBC03_13095).
* 2-Dehydro-3-deoxy-L-rhamnonate <=> (S)-Lactaldehyde. 2-Dehydro-3-deoxy-L-rhamnonate <=> (S)-Lactaldehyde + Pyruvate (R02261, EC 4.1.2.53). Catalysed by 2-dehydro-3-deoxy-L-rhamnonate aldolase: GBC03_08335, GBC03_13105.
* D-Mannonate <=> D-Fructuronate. D-Mannonate + NAD+ <=> D-Fructuronate + NADH + H+ (R02454, EC 1.1.1.57). Catalysed by fructuronate reductase: GBC03_17770.
* (4R,7R)-4-Isopropenyl-7-methyl-2-oxo-oxepanone <=> (3R)-6-Hydroxy-3-isopropenyl-heptanoate. (4R,7R)-4-Isopropenyl-7-methyl-2-oxo-oxepanone + H2O <=> (3R)-6-Hydroxy-3-isopropenyl-heptanoate (R06390, EC 3.1.1.83). Catalysed by epsilon-lactone hydrolase: GBC03_15115.
* Trimethylamine N-oxide <=> Trimethylamine. Trimethylamine + 2 Ferricytochrome c + H2O <=> Trimethylamine N-oxide + 2 Ferrocytochrome c + 2 H+ (R02560, EC 1.7.2.3). Catalysed by trimethylamine-N-oxide reductase (cytochrome c): GBC03_07810.
* epsilon-Caprolactone <=> 6-Hydroxyhexanoic acid. epsilon-Caprolactone + H2O <=> 6-Hydroxyhexanoic acid (R03751, EC 3.1.1.83). Catalysed by epsilon-lactone hydrolase: GBC03_15115.
* N-Succinyl-LL-2,6-diaminoheptanedioate <=> LL-2,6-Diaminoheptanedioate. N-Succinyl-LL-2,6-diaminoheptanedioate + H2O <=> Succinate + LL-2,6-Diaminoheptanedioate (R02734, EC 3.5.1.18). Catalysed by succinyl-diaminopimelate desuccinylase: dapE (GBC03_11640).
* LL-2,6-Diaminoheptanedioate <=> meso-2,6-Diaminoheptanedioate (R02735, EC 5.1.1.7). Catalysed by diaminopimelate epimerase: dapF (GBC03_04895).
* meso-2,6-Diaminoheptanedioate <=> L-Lysine. meso-2,6-Diaminoheptanedioate <=> L-Lysine + CO2 (R00451, EC 4.1.1.20). Catalysed by diaminopimelate decarboxylase: lysA (GBC03_09400).
* Oxamate + Carbamoyl phosphate <=> Oxalureate. Carbamoyl phosphate + Oxamate <=> Orthophosphate + Oxalureate (R02937, EC 2.1.3.5). Catalysed by oxamate carbamoyltransferase subunit AllF: fdrA (GBC03_25950).
* L-Fucose <=> L-Fuculose (R03163, EC 5.3.1.25, 5.3.1.3). Catalysed by L-fucose/D-arabinose isomerase: fucI (GBC03_09600).
* L-Fuculose <=> L-Fuculose 1-phosphate. ATP + L-Fuculose <=> ADP + L-Fuculose 1-phosphate (R03241, EC 2.7.1.51). Catalysed by L-fuculokinase: fucK (GBC03_09595).
* L-Fuculose 1-phosphate <=> (S)-Lactaldehyde + Glycerone phosphate. L-Fuculose 1-phosphate <=> Glycerone phosphate + (S)-Lactaldehyde (R02262, EC 4.1.2.17). Catalysed by L-fuculose-phosphate aldolase: fucA (GBC03_09625).
* D-Fructose <=> D-Fructose 1-phosphate. Protein N(pi)-phospho-L-histidine + D-Fructose <=> Protein histidine + D-Fructose 1-phosphate (R03232, EC 2.7.1.202). Catalysed by fructose PTS system EIIBC or EIIC component: fruA (GBC03_13530), GBC03_27800.
* 2-Carboxy-2,5-dihydro-5-oxofuran-2-acetate <=> 3-Carboxy-cis,cis-muconate (R03307, EC 5.5.1.2). Catalysed by 3-carboxy-cis,cis-muconate cycloisomerase: GBC03_16735, pcaB (GBC03_21590).
* 2-Carboxy-2,5-dihydro-5-oxofuran-2-acetate <=> 2-Oxo-2,3-dihydrofuran-5-acetate. 2-Carboxy-2,5-dihydro-5-oxofuran-2-acetate <=> 2-Oxo-2,3-dihydrofuran-5-acetate + CO2 (R03470, EC 4.1.1.44). Catalysed by 4-carboxymuconolactone decarboxylase: GBC03_05875, pcaC (GBC03_16745).
* D-Allose 6-phosphate <=> D-Allulose 6-phosphate (R09030, EC 5.3.1.6). Catalysed by ribose 5-phosphate isomerase B: rpiB.
* Geraniol <=> Geranial. Geraniol + NADP+ <=> Geranial + NADPH + H+ (R03581, EC 1.1.1.183). Catalysed by alcohol/geraniol dehydrogenase (NADP+): GBC03_07900.
* 3-Hydroxy-3-(4-methylpent-3-en-1-yl)glutaryl-CoA <=> 7-Methyl-3-oxo-6-octenoyl-CoA. 3-Hydroxy-3-(4-methylpent-3-en-1-yl)glutaryl-CoA <=> 7-Methyl-3-oxo-6-octenoyl-CoA + Acetate (R08090, EC 4.1.3.4). Catalysed by hydroxymethylglutaryl-CoA lyase: GBC03_08125.
* 7-Methyl-3-oxo-6-octenoyl-CoA <=> 5-Methylhex-4-enoyl-CoA + Acetyl-CoA. 7-Methyl-3-oxo-6-octenoyl-CoA + CoA <=> 5-Methylhex-4-enoyl-CoA + Acetyl-CoA (R08091, EC 2.3.1.16). Catalysed by acetyl-CoA acyltransferase: fadA, fadI.
* (2E)-5-Methylhexa-2,4-dienoyl-CoA <=> 3-Hydroxy-5-methylhex-4-enoyl-CoA. (2E)-5-Methylhexa-2,4-dienoyl-CoA + H2O <=> 3-Hydroxy-5-methylhex-4-enoyl-CoA (R08093, EC 4.2.1.17). Catalysed by 3-hydroxyacyl-CoA dehydrogenase / enoyl-CoA hydratase / 3-hydroxybutyryl-CoA epimerase: fadJ; 3-hydroxyacyl-CoA dehydrogenase / enoyl-CoA hydratase / 3-hydroxybutyryl-CoA epimerase / enoyl-CoA isomerase: fadB.
* 3-Hydroxy-5-methylhex-4-enoyl-CoA <=> 5-Methyl-3-oxo-4-hexenoyl-CoA. 3-Hydroxy-5-methylhex-4-enoyl-CoA + NAD+ <=> 5-Methyl-3-oxo-4-hexenoyl-CoA + NADH + H+ (R08094, EC 1.1.1.35). Catalysed by 3-hydroxyacyl-CoA dehydrogenase / enoyl-CoA hydratase / 3-hydroxybutyryl-CoA epimerase: fadJ; 3-hydroxyacyl-CoA dehydrogenase / enoyl-CoA hydratase / 3-hydroxybutyryl-CoA epimerase / enoyl-CoA isomerase: fadB.
* 5-Methyl-3-oxo-4-hexenoyl-CoA <=> 3-Methylcrotonyl-CoA. 5-Methyl-3-oxo-4-hexenoyl-CoA + CoA <=> 3-Methylcrotonyl-CoA + Acetyl-CoA (R08095, EC 2.3.1.16). Catalysed by acetyl-CoA acyltransferase: fadA, fadI.
* O-Phospho-L-serine <=> 3-Phosphonooxypyruvate. O-Phospho-L-serine + 2-Oxoglutarate <=> 3-Phosphonooxypyruvate + L-Glutamate (R04173, EC 2.6.1.52). Catalysed by phosphoserine aminotransferase: serC (GBC03_20965).
* 2,3,4,5-Tetrahydrodipicolinate <=> (2S,4S)-4-Hydroxy-2,3,4,5-tetrahydrodipicolinate. 2,3,4,5-Tetrahydrodipicolinate + NAD+ + H2O <=> (2S,4S)-4-Hydroxy-2,3,4,5-tetrahydrodipicolinate + NADH + H+ (R04198, EC 1.17.1.8). Catalysed by 4-hydroxy-tetrahydrodipicolinate reductase: dapB (GBC03_25685).
* 2,3,4,5-Tetrahydrodipicolinate <=> (2S,4S)-4-Hydroxy-2,3,4,5-tetrahydrodipicolinate. 2,3,4,5-Tetrahydrodipicolinate + NADP+ + H2O <=> (2S,4S)-4-Hydroxy-2,3,4,5-tetrahydrodipicolinate + NADPH + H+ (R04199, EC 1.17.1.8). Catalysed by 4-hydroxy-tetrahydrodipicolinate reductase: dapB.
* 3-Chloro-cis,cis-muconate <=> Protoanemonin. 3-Chloro-cis,cis-muconate <=> Protoanemonin + Hydrochloric acid + CO2 (R05390, EC 5.5.1.1). Catalysed by muconate cycloisomerase: GBC03_17285.
* Protoanemonin <=> cis-Acetylacrylate. Protoanemonin + H2O <=> cis-Acetylacrylate (R05510, EC 3.1.1.45). Catalysed by carboxymethylenebutenolidase: GBC03_04985, GBC03_26915.
* 2-Pyrone-4,6-dicarboxylate <=> (1E)-4-Oxobut-1-ene-1,2,4-tricarboxylate. 2-Pyrone-4,6-dicarboxylate + H2O <=> (1E)-4-Oxobut-1-ene-1,2,4-tricarboxylate (R04277, EC 3.1.1.57). Catalysed by 2-pyrone-4,6-dicarboxylate lactonase: GBC03_28060.
* 2,3,4,5-Tetrahydrodipicolinate <=> N-Succinyl-2-L-amino-6-oxoheptanedioate. Succinyl-CoA + 2,3,4,5-Tetrahydrodipicolinate + H2O <=> CoA + N-Succinyl-2-L-amino-6-oxoheptanedioate (R04365, EC 2.3.1.117). Catalysed by 2,3,4,5-tetrahydropyridine-2,6-dicarboxylate N-succinyltransferase: dapD (GBC03_24995).
* N-Succinyl-LL-2,6-diaminoheptanedioate <=> N-Succinyl-2-L-amino-6-oxoheptanedioate. N-Succinyl-LL-2,6-diaminoheptanedioate + 2-Oxoglutarate <=> N-Succinyl-2-L-amino-6-oxoheptanedioate + L-Glutamate (R04475, EC 2.6.1.17). Catalysed by acetylornithine/N-succinyldiaminopimelate aminotransferase: astC (GBC03_02495).
* (1E,3E)-4-Hydroxybuta-1,3-diene-1,2,4-tricarboxylate <=> (1E)-4-Oxobut-1-ene-1,2,4-tricarboxylate. (1E)-4-Oxobut-1-ene-1,2,4-tricarboxylate <=> (1E,3E)-4-Hydroxybuta-1,3-diene-1,2,4-tricarboxylate (R07839, EC 5.3.2.8). Catalysed by 4-oxalomesaconate tautomerase: GBC03_28070.
* cis-4-Carboxymethylenebut-2-en-4-olide <=> 2-Maleylacetate. cis-4-Carboxymethylenebut-2-en-4-olide + H2O <=> 2-Maleylacetate (R03893, EC 3.1.1.45). Catalysed by carboxymethylenebutenolidase: GBC03_04985, GBC03_26915.
* 4-Methylmuconolactone <=> 3-Methyl-cis,cis-hexadienedioate (R05300, EC 5.5.1.1). Catalysed by muconate cycloisomerase: GBC03_17285.
* trans-3-Chloro-2-propene-1-ol <=> trans-3-Chloroallyl aldehyde. trans-3-Chloro-2-propene-1-ol + NAD+ <=> trans-3-Chloroallyl aldehyde + NADH + H+ (R05233, EC 1.1.1.1). Catalysed by alcohol dehydrogenase: fucO; S-(hydroxymethyl)glutathione dehydrogenase / alcohol dehydrogenase: GBC03_16930; acetaldehyde dehydrogenase / alcohol dehydrogenase: adhE; alcohol dehydrogenase, propanol-preferring: adhP; alcohol dehydrogenase: yiaY.
* cis-3-Chloro-2-propene-1-ol <=> cis-3-Chloroallyl aldehyde. cis-3-Chloro-2-propene-1-ol + NAD+ <=> cis-3-Chloroallyl aldehyde + NADH + H+ (R05234, EC 1.1.1.1). Catalysed by alcohol dehydrogenase: fucO; S-(hydroxymethyl)glutathione dehydrogenase / alcohol dehydrogenase: GBC03_16930; acetaldehyde dehydrogenase / alcohol dehydrogenase: adhE; alcohol dehydrogenase, propanol-preferring: adhP; alcohol dehydrogenase: yiaY.
* Benzoylacetyl-CoA <=> Benzoyl-CoA. Benzoylacetyl-CoA + CoA <=> Benzoyl-CoA + Acetyl-CoA (R05506, EC 2.3.1.16). Catalysed by acetyl-CoA acyltransferase: fadA, fadI.
* 4-Chlorocatechol <=> 3-Chloro-cis,cis-muconate. 4-Chlorocatechol + Oxygen <=> 3-Chloro-cis,cis-muconate (R04258, EC 1.13.11.1). Catalysed by catechol 1,2-dioxygenase: catA.
* cis-2-Chloro-4-carboxymethylenebut-2-en-1,4-olide <=> 2-Chloromaleylacetate. cis-2-Chloro-4-carboxymethylenebut-2-en-1,4-olide + H2O <=> 2-Chloromaleylacetate (R05511, EC 3.1.1.45). Catalysed by carboxymethylenebutenolidase: GBC03_04985, GBC03_26915.
* trans-4-Carboxymethylenebut-2-en-4-olide <=> 2-Maleylacetate. trans-4-Carboxymethylenebut-2-en-4-olide + H2O <=> 2-Maleylacetate (R06838, EC 3.1.1.45). Catalysed by carboxymethylenebutenolidase: GBC03_04985, GBC03_26915.
* D-Mannonate <=> 2-Dehydro-3-deoxy-D-gluconate. D-Mannonate <=> 2-Dehydro-3-deoxy-D-gluconate + H2O (R05606, EC 4.2.1.8). Catalysed by mannonate dehydratase: GBC03_08325, uxuA (GBC03_13500); mannonate dehydratase: GBC03_17600, rspA (GBC03_17785).
* (4S,7R)-4-Isopropenyl-7-methyl-2-oxo-oxepanone <=> (3S)-6-Hydroxy-3-isopropenyl-heptanoate. (4S,7R)-4-Isopropenyl-7-methyl-2-oxo-oxepanone + H2O <=> (3S)-6-Hydroxy-3-isopropenyl-heptanoate (R06392, EC 3.1.1.83). Catalysed by epsilon-lactone hydrolase: GBC03_15115.
* 2,5-Dichloro-carboxymethylenebut-2-en-4-olide <=> 2,5-Dichloro-4-oxohex-2-enedioate. 2,5-Dichloro-carboxymethylenebut-2-en-4-olide + H2O <=> 2,5-Dichloro-4-oxohex-2-enedioate (R06835, EC 3.1.1.45). Catalysed by carboxymethylenebutenolidase: GBC03_04985, GBC03_26915.
* 1-Hydroxymethylnaphthalene <=> 1-Naphthaldehyde. 1-Hydroxymethylnaphthalene + NAD+ <=> 1-Naphthaldehyde + NADH + H+ (R06917, EC 1.1.1.1). Catalysed by alcohol dehydrogenase: fucO; S-(hydroxymethyl)glutathione dehydrogenase / alcohol dehydrogenase: GBC03_16930; acetaldehyde dehydrogenase / alcohol dehydrogenase: adhE; alcohol dehydrogenase, propanol-preferring: adhP; alcohol dehydrogenase: yiaY.
* (2-Naphthyl)methanol <=> 2-Naphthaldehyde. (2-Naphthyl)methanol + NAD+ <=> 2-Naphthaldehyde + NADH + H+ (R06927, EC 1.1.1.1). Catalysed by alcohol dehydrogenase: fucO; S-(hydroxymethyl)glutathione dehydrogenase / alcohol dehydrogenase: GBC03_16930; acetaldehyde dehydrogenase / alcohol dehydrogenase: adhE; alcohol dehydrogenase, propanol-preferring: adhP; alcohol dehydrogenase: yiaY.
* 2-Phenylacetamide <=> Phenylacetic acid. 2-Phenylacetamide + H2O <=> Phenylacetic acid + Ammonia (R02540, EC 3.5.1.4). Catalysed by amidase: GBC03_24715.
* 3-Hydroxy-5-oxohexanoate <=> 3-Hydroxy-5-oxohexanoyl-CoA. 3-Hydroxy-5-oxohexanoate + Acetyl-CoA <=> 3-Hydroxy-5-oxohexanoyl-CoA + Acetate (R07832, EC 2.8.3.8). Catalysed by acetate CoA/acetoacetate CoA-transferase alpha subunit: atoD (GBC03_02740), atoD (GBC03_13210); acetate CoA/acetoacetate CoA-transferase beta subunit: GBC03_02745, GBC03_13205; acetate CoA-transferase: GBC03_18530.
* Benzamide <=> Benzoate. Benzamide + H2O <=> Benzoate + Ammonia (R05590, EC 3.5.1.4). Catalysed by amidase: GBC03_24715.
* Trinitrotoluene <=> 4-Hydroxylamino-2,6-dinitrotoluene. Trinitrotoluene + 2 NADPH + 2 H+ <=> 4-Hydroxylamino-2,6-dinitrotoluene + 2 NADP+ + H2O (R08014, EC 1.-.-.-). Catalysed by nitroreductase: nfsA (GBC03_21300); nitroreductase / dihydropteridine reductase: nfsB (GBC03_23145); N-ethylmaleimide reductase: GBC03_03970, nemA (GBC03_18160).
* 2,4-Diamino-6-nitrotoluene <=> 2,4-Diamino-6-hydroxylaminotoluene (R08034, EC 1.12.99.6). Catalysed by hydrogenase large subunit: hybC (GBC03_26880); hydrogenase small subunit: hybO (GBC03_26895).
* Trinitrotoluene <=> 4-Hydroxylamino-2,6-dinitrotoluene. Trinitrotoluene + 2 NADH + 2 H+ <=> 4-Hydroxylamino-2,6-dinitrotoluene + 2 NAD+ + H2O (R08017, EC 1.-.-.-). Catalysed by nitroreductase: nfsA; nitroreductase / dihydropteridine reductase: nfsB; N-ethylmaleimide reductase: GBC03_03970, nemA.
* Trinitrotoluene <=> 2-Hydroxylamino-4,6-dinitrotoluene. Trinitrotoluene + 2 NADH + 2 H+ <=> 2-Hydroxylamino-4,6-dinitrotoluene + 2 NAD+ + H2O (R08042, EC 1.-.-.-). Catalysed by nitroreductase: nfsA; nitroreductase / dihydropteridine reductase: nfsB; N-ethylmaleimide reductase: GBC03_03970, nemA.
* Nerol <=> cis-Citral. Nerol + NADP+ <=> cis-Citral + NADPH + H+ (R08083, EC 1.1.1.183). Catalysed by alcohol/geraniol dehydrogenase (NADP+): GBC03_07900.
* 2-Fluorobenzoate <=> 2-Fluorocyclohexadiene-cis,cis-1,2-diol-1-carboxylate. 2-Fluorobenzoate + NADH + H+ + Oxygen <=> 2-Fluorocyclohexadiene-cis,cis-1,2-diol-1-carboxylate + NAD+ (R08100, EC 1.14.12.10). Catalysed by benzoate/toluate 1,2-dioxygenase subunit alpha: GBC03_17300; benzoate/toluate 1,2-dioxygenase subunit beta: benB.
* 2-Fluorobenzoate <=> 6-Fluorocyclohexadiene-cis,cis-1,2-diol-1-carboxylate. 2-Fluorobenzoate + NADH + H+ + Oxygen <=> 6-Fluorocyclohexadiene-cis,cis-1,2-diol-1-carboxylate + NAD+ (R08101, EC 1.14.12.10). Catalysed by benzoate/toluate 1,2-dioxygenase subunit alpha: GBC03_17300; benzoate/toluate 1,2-dioxygenase subunit beta: benB.
* 3-Fluorocatechol <=> 2-Fluoro-cis,cis-muconate. 3-Fluorocatechol + Oxygen <=> 2-Fluoro-cis,cis-muconate (R08114, EC 1.13.11.1). Catalysed by catechol 1,2-dioxygenase: catA.
* 5-Fluoromuconolactone <=> 2-Maleylacetate. 5-Fluoromuconolactone + H2O <=> 2-Maleylacetate + Hydrofluoric acid (R08120, EC 3.1.1.45). Catalysed by carboxymethylenebutenolidase: GBC03_04985, GBC03_26915.
* 4-Fluorocatechol <=> 3-Fluoro-cis,cis-muconate. 4-Fluorocatechol + Oxygen <=> 3-Fluoro-cis,cis-muconate (R08115, EC 1.13.11.1). Catalysed by catechol 1,2-dioxygenase: catA.
* 3-Fluoro-cis,cis-muconate <=> 4-Fluoromuconolactone (R08116, EC 5.5.1.1). Catalysed by muconate cycloisomerase: GBC03_17285.
* 4-Fluoromuconolactone <=> 2-Maleylacetate. 4-Fluoromuconolactone + H2O <=> 2-Maleylacetate + Hydrofluoric acid (R08121, EC 3.1.1.45). Catalysed by carboxymethylenebutenolidase: GBC03_04985, GBC03_26915.
* 3-Fluorobenzoate <=> 3-Fluorocyclohexadiene-cis,cis-1,2-diol-1-carboxylate. 3-Fluorobenzoate + NADH + Oxygen + H+ <=> 3-Fluorocyclohexadiene-cis,cis-1,2-diol-1-carboxylate + NAD+ (R08108, EC 1.14.12.10). Catalysed by benzoate/toluate 1,2-dioxygenase subunit alpha: GBC03_17300; benzoate/toluate 1,2-dioxygenase subunit beta: benB.
* 3-Fluorocyclohexadiene-cis,cis-1,2-diol-1-carboxylate <=> 3-Fluorocatechol. 3-Fluorocyclohexadiene-cis,cis-1,2-diol-1-carboxylate + NAD+ <=> 3-Fluorocatechol + NADH + CO2 + H+ (R08111, EC 1.3.1.25). Catalysed by dihydroxycyclohexadiene carboxylate dehydrogenase: GBC03_17315.
* 3-Fluorobenzoate <=> 5-Fluorocyclohexadiene-cis,cis-1,2-diol-1-carboxylate. 3-Fluorobenzoate + NADH + H+ + Oxygen <=> 5-Fluorocyclohexadiene-cis,cis-1,2-diol-1-carboxylate + NAD+ (R08109, EC 1.14.12.10). Catalysed by benzoate/toluate 1,2-dioxygenase subunit alpha: GBC03_17300; benzoate/toluate 1,2-dioxygenase subunit beta: benB.
* 5-Fluorocyclohexadiene-cis,cis-1,2-diol-1-carboxylate <=> 4-Fluorocatechol. 5-Fluorocyclohexadiene-cis,cis-1,2-diol-1-carboxylate + NAD+ <=> 4-Fluorocatechol + NADH + CO2 + H+ (R08112, EC 1.3.1.25). Catalysed by dihydroxycyclohexadiene carboxylate dehydrogenase: GBC03_17315.
* 4-Fluorobenzoate <=> 4-Fluorocyclohexadiene-cis,cis-1,2-diol-1-carboxylate. 4-Fluorobenzoate + NADH + H+ + Oxygen <=> 4-Fluorocyclohexadiene-cis,cis-1,2-diol-1-carboxylate + NAD+ (R08110, EC 1.14.12.10). Catalysed by benzoate/toluate 1,2-dioxygenase subunit alpha: GBC03_17300; benzoate/toluate 1,2-dioxygenase subunit beta: benB.
* 4-Fluorocyclohexadiene-cis,cis-1,2-diol-1-carboxylate <=> 4-Fluorocatechol. 4-Fluorocyclohexadiene-cis,cis-1,2-diol-1-carboxylate + NAD+ <=> 4-Fluorocatechol + NADH + CO2 + H+ (R08113, EC 1.3.1.25). Catalysed by dihydroxycyclohexadiene carboxylate dehydrogenase: GBC03_17315.
* L-Fucose <=> L-Fucono-1,5-lactone. L-Fucose + NAD+ <=> L-Fucono-1,5-lactone + NADH + H+ (R08926, EC 1.1.1.122). Catalysed by D-threo-aldose 1-dehydrogenase: GBC03_03990.
* Tetrachlorocatechol <=> Tetrachloro-cis,cis-muconate. Tetrachlorocatechol + Oxygen <=> Tetrachloro-cis,cis-muconate (R09134, EC 1.13.11.1). Catalysed by catechol 1,2-dioxygenase: catA.
* 2,3,5-Trichlorodienelactone <=> 2,3,5-Trichloromaleylacetate. 2,3,5-Trichlorodienelactone + H2O <=> 2,3,5-Trichloromaleylacetate (R09136, EC 3.1.1.45). Catalysed by carboxymethylenebutenolidase: GBC03_04985, GBC03_26915.
* 3-Chloro-2-methyldienelactone <=> 3-Chloro-2-methylmaleylacetate. 3-Chloro-2-methyldienelactone + H2O <=> 3-Chloro-2-methylmaleylacetate (R09220, EC 3.1.1.45). Catalysed by carboxymethylenebutenolidase: GBC03_04985, GBC03_26915.
* 2-Chloro-5-methyl-cis-dienelactone <=> 2-Chloro-5-methylmaleylacetate. 2-Chloro-5-methyl-cis-dienelactone + H2O <=> 2-Chloro-5-methylmaleylacetate (R09222, EC 3.1.1.45). Catalysed by carboxymethylenebutenolidase: GBC03_04985, GBC03_26915.
* Methanesulfonic acid <=> Sulfite. Methanesulfonic acid + Reduced FMN + Oxygen <=> FMN + Sulfite + H2O + Formaldehyde (R10206, EC 1.14.14.34, 1.14.14.5). Catalysed by FMN reductase: ssuE (GBC03_20820); alkanesulfonate monooxygenase: ssuD (GBC03_20830).
* 2-Amino-2-deoxy-D-gluconate <=> D-Glucosaminate-6-phosphate. 2-Amino-2-deoxy-D-gluconate + Protein N(pi)-phospho-L-histidine <=> D-Glucosaminate-6-phosphate + Protein histidine (R10407, EC 2.7.1.203). Catalysed by D-glucosaminate PTS system EIIA component: GBC03_04070; D-glucosaminate PTS system EIIB component: GBC03_04065; D-glucosaminate PTS system EIIC component: GBC03_04060; D-glucosaminate PTS system EIID component: GBC03_04055, GBC03_25715.
* D-Glucosaminate-6-phosphate <=> 2-Dehydro-3-deoxy-6-phospho-D-gluconate. D-Glucosaminate-6-phosphate <=> 2-Dehydro-3-deoxy-6-phospho-D-gluconate + Ammonia (R10408, EC 4.3.1.29). Catalysed by D-glucosaminate-6-phosphate ammonia-lyase: dgaE (GBC03_04050).
* 3,24-Dioxocholest-4-en-26-oyl-CoA <=> 3-Oxochol-4-en-24-oyl-CoA. 3,24-Dioxocholest-4-en-26-oyl-CoA + CoA <=> 3-Oxochol-4-en-24-oyl-CoA + Propanoyl-CoA (R13467, EC 2.3.1.16). Catalysed by acetyl-CoA acyltransferase: fadA, fadI.
* 3,22-Dioxochol-4-en-24-oyl-CoA <=> 3-Oxopregnene-20-carboxyl-CoA. 3,22-Dioxochol-4-en-24-oyl-CoA + CoA <=> 3-Oxopregnene-20-carboxyl-CoA + Acetyl-CoA (R13471, EC 2.3.1.16). Catalysed by acetyl-CoA acyltransferase: fadA, fadI.
* 3-[(3aS,4S,5R,7aS)-5-Hydroxy-7a-methyl-1-oxooctahydro-1H-inden-4-yl]-3-oxopropanoyl-CoA <=> (3aS,4S,5R,7aS)-5-Hydroxy-7a-methyl-1-oxooctahydro-1H-indene-4-carboxyl-CoA + Acetyl-CoA. 3-[(3aS,4S,5R,7aS)-5-Hydroxy-7a-methyl-1-oxooctahydro-1H-inden-4-yl]-3-oxopropanoyl-CoA + CoA <=> (3aS,4S,5R,7aS)-5-Hydroxy-7a-methyl-1-oxooctahydro-1H-indene-4-carboxyl-CoA + Acetyl-CoA (R13479, EC 2.3.1.16). Catalysed by acetyl-CoA acyltransferase: fadA, fadI.
* 9-Carboxy-6-methyl-3,7-dioxononanoyl-CoA <=> 7-Carboxy-4-methyl-5-oxoheptanoyl-CoA. 9-Carboxy-6-methyl-3,7-dioxononanoyl-CoA + CoA <=> 7-Carboxy-4-methyl-5-oxoheptanoyl-CoA + Acetyl-CoA (R13483, EC 2.3.1.16). Catalysed by acetyl-CoA acyltransferase: fadA, fadI.

Other genes on the map:
* kduI (GBC03_09375): 5-dehydro-4-deoxy-D-glucuronate isomerase [K01815; EC 5.3.1.17]
* GBC03_09030: RbsD/FucU transporter [K02431; EC 5.1.3.29]
* fucU (GBC03_09590): L-fucose mutarotase [K02431; EC 5.1.3.29]
* fdx (GBC03_11410): ferredoxin, 2Fe-2S [K04755]
* GBC03_07805: cytochrome C [K07821]
* GBC03_09385: cupin domain-containing protein [K26933; EC 4.2.99.25]

Modules complete in this genome:
* Pentose phosphate pathway (Pentose phosphate cycle) (M00004)
* Pentose phosphate pathway, oxidative phase, glucose-6P => ribulose-5P (M00006)
* Pentose phosphate pathway, non-oxidative phase, fructose-6P => ribose-5P (M00007)
* Entner-Doudoroff pathway, glucose-6P => glyceraldehyde-3P + pyruvate (M00008)
* Assimilatory sulfate reduction, sulfate => H2S (M00176)
* Dissimilatory nitrate reduction, nitrate => ammonia (M00530)
* Benzoate degradation, benzoate => catechol / methylbenzoate => methylcatechol (M00551)
* Catechol ortho-cleavage, catechol => 3-oxoadipate (M00568)
* Galacturonate degradation, bacteria, galacturonate => pyruvate + glyceraldehyde-3P (M00631)
* Phosphate acetyltransferase-acetate kinase pathway, acetyl-CoA => acetate (M00579)
* CAM (Crassulacean acid metabolism), dark (M00168)
* Lysine degradation, bacteria, L-lysine => succinate (M00956)
* Methylcitrate cycle (M00982)
